One subsystem of universal_model (complicatedZ/CGP), a genome-scale metabolic model of an organism or community that the file does not name: 24 reactions and 28 genes.

reaction | equation | compartment | EC | gene rule | PMID
4-carboxymuconolactone decarboxylase | 2-Carboxy-2,5-dihydro-5-oxofuran-2-acetate + proton -> 5-Oxo-4,5-dihydrofuran-2-acetate + Carbon dioxide | cytosol | 4.1.1.44 | g.2555.peg.633 or g.2555.peg.1663 or g.2555.peg.1401 | -
2-Oxo-2,5-dihydrofuran-5-acetate delta3-delat2-isomerase | Muconolactone <-> 5-Oxo-4,5-dihydrofuran-2-acetate | cytosol | 5.3.3.4 | DJ41_RS18010 | -
3-oxoadipate enol-lactone hydrolase | 5-Oxo-4,5-dihydrofuran-2-acetate + Water -> proton + 3-Oxoadipate | cytosol | 3.1.1.24 | DJ41_RS17985 or DJ41_RS17810 | -
3-oxoadipate CoA-transferase | Succinyl-CoA + 3-Oxoadipate -> Succinate + 3-Oxoadipyl-CoA | cytosol | 2.8.3.6 | BN2154_RS13605 or BN2154_RS14635 | -
3-oxoadipyl-CoA thiolase | Coenzyme A + 3-Oxoadipyl-CoA -> Acetyl-CoA + Succinyl-CoA | cytosol | 2.3.1.174 | - | -
protocatechuate 3,4-dioxygenase | O2 + Protocatechuate -> 2 proton + 3-Carboxy-cis,cis-muconate | cytosol | 1.13.11.3 | DJ41_RS17830 or DJ41_RS17825 | -
2-Carboxy-2,5-dihydro-5-oxofuran-2-acetate lyase (decyclizing) | 2-Carboxy-2,5-dihydro-5-oxofuran-2-acetate <-> proton + 3-Carboxy-cis,cis-muconate | cytosol | 5.5.1.2 | DJ41_RS17805 | -
benzoate 1,2-dioxygenase | proton + Nicotinamide adenine dinucleotide - reduced + O2 + benzoate -> Nicotinamide adenine dinucleotide + cis-1,2-dihydroxycyclohexa-3,5-diene-1-carboxylate | cytosol | 1.14.12.10 | (DJ41_RS21360 or DJ41_RS18700) or (DJ41_RS21365 or DJ41_RS18695 or DJ41_RS17940) | -
1,2-dihydrodihydroxybenzoate dehydrogenase | Nicotinamide adenine dinucleotide + cis-1,2-dihydroxycyclohexa-3,5-diene-1-carboxylate -> Carbon dioxide + proton + Nicotinamide adenine dinucleotide - reduced + Catechol | cytosol | 1.3.1.25 | DJ41_RS21350 | -
catechol 1,2-dioxygenase | O2 + Catechol -> proton + cis,cis-Muconate | cytosol | 1.13.11.1 | DJ41_RS18005 | -
muconate cycloisomerase | proton + cis,cis-Muconate <-> mucolactone | cytosol | 5.5.1.1 | DJ41_RS18015 | -
Benzoate 1,2-dioxygenase, NADP | proton + Nicotinamide adenine dinucleotide phosphate - reduced + O2 + benzoate -> Nicotinamide adenine dinucleotide phosphate + cis-1,2-dihydroxycyclohexa-3,5-diene-1-carboxylate | cytosol | 1.14.12.10 | (DJ41_RS18700 or DJ41_RS21360) or (DJ41_RS21365 or DJ41_RS18695 or DJ41_RS17940) | -
4-oxalocrotonate tautomerase | 2-Hydroxymuconate <-> 4-Oxalocrotonate | cytosol | 5.3.2.6 | HMPREF0015_RS11545 | -
4-Oxalocrotonate decarboxylase | Water + proton + 4-Oxalocrotonate <-> Carbon dioxide + 4-Hydroxy-2-oxopentanoate | cytosol | - | WP_009897704.1 | -
4-Carboxy-2-hydroxymuconate semialdehyde Hydrolase | Water + 4-Carboxy-2-hydroxymuconate semialdehyde <-> Formate + proton + 4-Carboxy-2-oxo-4-pentenoate | cytosol | - | M018_RS0112035 | -
4-hydroxy-3-polyprenylbenzoate carboxy-lyase | Carbon dioxide + 2-Polyprenylphenol <-> proton + 4-Hydroxy-3-polyprenylbenzoate | cytosol | - | WP_009897704.1 | -
Benzoyl-CoA:taxan-2alpha-ol O-benzoyltransferase | 10-Deacetyl-2-debenzoylbaccatin III + Benzoyl-CoA <-> Coenzyme A + 10-Deacetylbaccatin III | cytosol | - | ECL_04597 | -
benzoylformate carboxy-lyase | proton + Benzoylformate <-> Carbon dioxide + Benzaldehyde | cytosol | - | ECOLC_RS09855 | -
benzoate 1,2-dioxygenase | proton + Nicotinamide adenine dinucleotide - reduced + O2 + Toluate -> Nicotinamide adenine dinucleotide + cis-1,2-Dihydroxy-4-methylcyclohexa-3,5-diene-1-carboxylate | cytosol | - | K685_RS0113105 | -
benzoate,NADH:oxygen oxidoreductase (1,2-hydroxylating) | proton + Nicotinamide adenine dinucleotide - reduced + O2 + benzoate -> Nicotinamide adenine dinucleotide + 1,2-Dihydroxycyclohexa-3,5-diene-1-carboxylate | cytosol | - | WP_004151769.1 | -
benzoate 1,2-dioxygenase | proton + Nicotinamide adenine dinucleotide - reduced + O2 + m-toluate -> Nicotinamide adenine dinucleotide + 1,6-Dihydroxy-5-methylcyclohexa-2,4-dienecarboxylate | cytosol | - | K685_RS0113105 | -
catechol:oxygen 1,2-oxidoreductase | O2 + 3-Chlorocatechol <-> 2 proton + 2-Chloro-cis,cis-muconate | cytosol | - | WP_021440206.1 or K685_RS0125995 | -
catechol:oxygen 1,2-oxidoreductase | O2 + 3,4,6-Trichlorocatechol <-> 2 proton + 2,3,5-Trichloro-cis,cis-muconate | cytosol | - | WP_021440206.1 or K685_RS0125995 | -
catechol 1,2-dioxygenase | O2 + 4-Chlorocatechol <-> 2 proton + 3-Chloro-cis,cis-muconate | cytosol | - | K685_RS0125995 or WP_021440206.1 | -

Subsystem: Benzoate degradation